EMBL GEMs Actinomyces hongkongensis HKU8: Arginine and proline metabolism
Organism: Actinomyces hongkongensis HKU8
6 reactions and 5 genes.
The model file names no subsystems; reactions are grouped by the subsystem or pathway that their identifiers have in BiGG, VMH, KEGG or MetaCyc, so a group may be only a fragment of its pathway.

- 2 ATP + L-Glutamine + H2O + Bicarbonate -> 2 ADP + Carbamoyl phosphate + L-Glutamate + 2 H+ + Phosphate in the cytosol. Carbamoyl-phosphate synthase (glutamine-hydrolysing) (EC 6.3.5.5), encoded by WP_009399791.1 or WP_009399792.1.
- ATP + L-Glutamate -> ADP + L-Glutamate 5-phosphate in the cytosol. Glutamate 5-kinase (EC 2.7.2.11), encoded by WP_009400210.1.
- L-Glutamate 5-phosphate + H+ + NADPH -> L-Glutamate 5-semialdehyde + NADP+ + Phosphate in the cytosol. Glutamate-5-semialdehyde dehydrogenase (EC 1.2.1.41), encoded by WP_009400209.1.
- L-Glutamate 5-semialdehyde -> 1-Pyrroline-5-carboxylate + H+ + H2O in the cytosol. L-glutamate 5-semialdehyde dehydratase (spontaneous), spontaneous (no gene).
- 1-Pyrroline-5-carboxylate + 2 H+ + NADPH -> NADP+ + L-Proline in the cytosol. Pyrroline-5-carboxylate reductase (EC 1.5.1.2), encoded by WP_009743174.1.
- L-Glutamate 5-phosphate + H+ + NADH -> L-Glutamate 5-semialdehyde + NAD+ + Phosphate in the cytosol. Glutamate 5 semialdehyde dehydrogenase (EC 1.2.1.41), encoded by WP_009400209.1.